gimme_output (diCenzo-GC/Tn-Core): Glycine, serine and threonine metabolism
Organism: an organism or community that the file does not name
25 reactions and 45 genes.
The model file names no subsystems; reactions are grouped by the subsystem or pathway that their identifiers have in BiGG, VMH, KEGG or MetaCyc, so a group may be only a fragment of its pathway.

1. L-Homoserine:NADP+ oxidoreductase (rxn01302_c0), EC 1.1.1.3
   NADP + L-Homoserine <=> H+ + NADPH + L-Aspartate4-semialdehyde  (cytosol)
   Genes: smc00293
   Note: PROTEIN_ASSOCIATION:thrA;KEGG_RID:R01775;PROTEIN_CLASS:1.1.1.3

2. L-Homoserine:NAD+ oxidoreductase (rxn01301_c0), EC 1.1.1.3
   NAD + L-Homoserine <=> H+ + NADH + L-Aspartate4-semialdehyde  (cytosol)
   Genes: smc00293
   Note: PROTEIN_ASSOCIATION:thrA;KEGG_RID:R01773;PROTEIN_CLASS:1.1.1.3

3. D-Glycerate:NADP+ 2-oxidoreductase (rxn01011_c0), EC 1.1.1.26, 1.1.1.29, 1.1.1.81
   NAD + Glycerate => H+ + NADH + Hydroxypyruvate  (cytosol)
   Genes: smc00340 or sma2137 or smc02849 or smc01943 or smb20535
   Note: PROTEIN_ASSOCIATION:(smc00340 or sma2137 or smc02849 or smc01943 or smb20535);KEGG_RID:R01388;PROTEIN_CLASS:1.1.1.29 Closed in the default model.

4. L-Serine:pyruvate aminotransferase (rxn00422_c0), EC 2.6.1.51
   Pyruvate + L-Serine <=> L-Alanine + Hydroxypyruvate  (cytosol)
   Genes: sma1495 and sma1495
   Note: PROTEIN_ASSOCIATION:(sma1495 and sma1495);KEGG_RID:R00585;PROTEIN_CLASS:2.6.1.51

5. 3-Phospho-D-glycerate:NAD+ 2-oxidoreductase (rxn01101_c0), EC 1.1.1.95
   NAD + 3-Phosphoglycerate <=> H+ + NADH + 3-Phosphonooxypyruvate  (cytosol)
   Genes: smc04462 or sma1838 or smc01622 or smb20113 or sma0085 or smc02045 or smc02828 or sma0510 or smc00641 or sma1347
   Note: PROTEIN_ASSOCIATION:(smc04462 or sma1838 or smc01622 or smb20113 or sma0085 or smc02045 or smc02828 or sma0510 or serA or sma1347);KEGG_RID:R01513;PROTEIN_CLASS:1.1.1.95

6. 3-Phosphoserine:2-oxoglutarate aminotransferase (rxn02914_c0), EC 2.6.1.52
   2-Oxoglutarate + phosphoserine <=> L-Glutamate + 3-Phosphonooxypyruvate  (cytosol)
   Genes: smc00640
   Note: PROTEIN_ASSOCIATION:serC;KEGG_RID:R04173;PROTEIN_CLASS:2.6.1.52

7. D-Glycerate:NADP+ 2-oxidoreductase (rxn01013_c0), EC 1.1.1.79, 1.1.1.81
   NADP + Glycerate => H+ + NADPH + Hydroxypyruvate  (cytosol)
   Genes: smc00340 or sma2137 or smc02849 or smc01943 or smb20535
   Note: PROTEIN_ASSOCIATION:(smc00340 or sma2137 or smc02849 or smc01943 or smb20535);KEGG_RID:R01392;PROTEIN_CLASS:1.1.1.79 Closed in the default model.

8. ATP:L-homoserine O-phosphotransferase (rxn01300_c0), EC 2.7.1.39
   ATP + L-Homoserine <=> ADP + O-Phospho-L-homoserine  (cytosol)
   Genes: sma1760 or smc00017
   Note: PROTEIN_ASSOCIATION:(sma1760 or thrB);KEGG_RID:R01771;PROTEIN_CLASS:2.7.1.39

9. O-Phospho-L-homoserine phospho-lyase (adding water) (rxn01069_c0), EC 4.2.3.1, 4.2.99.2
   H2O + O-Phospho-L-homoserine => L-Threonine + H+ + Phosphate  (cytosol)
   Genes: sma0485 or smc00077
   Note: PROTEIN_ASSOCIATION:(thrC2 or thrC1);KEGG_RID:R01466;PROTEIN_CLASS:4.2.99.2

10. L-Threonine acetaldehyde-lyase (rxn00541_c0), EC 4.1.2.5
   L-Threonine => Acetaldehyde + Glycine  (cytosol)
   Genes: smc04029
   Note: PROTEIN_ASSOCIATION:smc04029;KEGG_RID:R00751;PROTEIN_CLASS:4.1.2.5 Closed in the default model.

11. glycine:lipoylprotein oxidoreductase (decarboxylating and (rxn06377_c0), EC 1.4.4.2
   Glycine + H+ + Lipoylprotein => CO2 + S-Aminomethyldihydrolipoylprotein  (cytosol)
   Genes: smc02049
   Note: PROTEIN_ASSOCIATION:gcvP;KEGG_RID:R03425;PROTEIN_CLASS:1.4.4.2 Closed in the default model.

12. S-aminomethyldihydrolipoylprotein:(6S)-tetrahydrofolate (rxn06600_c0), EC 2.1.2.10
   S-Aminomethyldihydrolipoylprotein + Tetrahydrofolate => NH3 + 5-10-Methylenetetrahydrofolate + Dihydrolipolprotein  (cytosol)
   Genes: smc02048 and smc02047
   Note: PROTEIN_ASSOCIATION:(gcvH and gcvT);KEGG_RID:R04125;PROTEIN_CLASS:2.1.2.10 Closed in the default model.

13. 5,10-Methylenetetrahydrofolate:glycine hydroxymethyltransferase (rxn00692_c0), EC 2.1.2.1
   Glycine + H2O + 5-10-Methylenetetrahydrofolate <=> L-Serine + Tetrahydrofolate  (cytosol)
   Genes: sma2135 or smc01770
   Note: PROTEIN_ASSOCIATION:(glyA2 or glyA);KEGG_RID:R00945;PROTEIN_CLASS:2.1.2.1

14. L-Serine hydro-lyase (adding indoleglycerol-phosphate) (rxn01964_c0), EC 4.2.1.20
   L-Serine + Indoleglycerol phosphate => H2O + Glyceraldehyde3-phosphate + L-Tryptophan  (cytosol)
   Genes: smc02765 and smc02766
   Note: PROTEIN_ASSOCIATION:(trpA and trpB);KEGG_RID:R02722;PROTEIN_CLASS:4.2.1.20

15. L-serine ammonia-lyase (rxn00165_c0), EC 4.2.1.13, 4.3.1.17, 4.3.1.19
   L-Serine => Pyruvate + NH3  (cytosol)
   Genes: smc01256
   Note: PROTEIN_ASSOCIATION:sda;KEGG_RID:R00220;PROTEIN_CLASS:4.3.1.17 Closed in the default model.

16. dihydrolipoylprotein:NAD+ oxidoreductase (rxn06493_c0), EC 1.8.1.4
   NAD + Dihydrolipolprotein => H+ + NADH + Lipoylprotein  (cytosol)
   Genes: smc02048 and smc02049
   Note: PROTEIN_ASSOCIATION:(gcvH and gcvP);KEGG_RID:R03815;PROTEIN_CLASS:1.8.1.4 Closed in the default model.

17. Aminoacetic acid:oxygen oxidoreductase (deaminating) (rxn00269_c0), EC 1.4.3.19, 1.4.3.2, 1.4.3.3
   Glycine + H2O + O2 => H2O2 + Glyoxalate + NH3  (cytosol)
   Genes: smb20877 or smb20616
   Note: PROTEIN_ASSOCIATION:(smb20877 or thiO);KEGG_RID:R00366;PROTEIN_CLASS:1.4.3.3 Closed in the default model.

18. Succinyl-CoA:glycine C-succinyl-transferase(decarboxylating) (rxn00599_c0), EC 2.3.1.37
   Glycine + H+ + Succinyl-CoA => CoA + CO2 + 5-Aminolevulinate  (cytosol)
   Genes: smc03104
   Note: PROTEIN_ASSOCIATION:hemA;KEGG_RID:R00830;PROTEIN_CLASS:2.3.1.37

19. Succinyl-CoA:glycine C-succinyl-transferase(decarboxylating) (rxn00274_c0), EC 2.3.1.29
   Glycine + Acetyl-CoA => CoA + L-2-Amino-acetoacetate  (cytosol)
   Genes: smc01565
   Note: PROTEIN_ASSOCIATION:kbl;KEGG_RID:R00371;PROTEIN_CLASS:2.3.1.29 Closed in the default model.

20. L-threonine ammonia-lyase (rxn00737_c0), EC 4.3.1.19
   L-Threonine => NH3 + 2-Oxobutyrate  (cytosol)
   Genes: (smb20432 or sma1872) or smc00936
   Note: PROTEIN_ASSOCIATION:((eutB or sma1872) or ilvA);KEGG_RID:R00996;PROTEIN_CLASS:4.3.1.19 Closed in the default model.

21. L-Threonine:NAD+ oxidoreductase (rxn01068_c0), EC 1.1.1.103
   L-Threonine + NAD => H+ + NADH + L-2-Amino-acetoacetate  (cytosol)
   Genes: smc01564
   Note: PROTEIN_ASSOCIATION:tdh;KEGG_RID:R01465;PROTEIN_CLASS:1.1.1.103 Closed in the default model.

22. ATP:L-aspartate 4-phosphotransferase (rxn00337_c0), EC 2.7.2.4
   H+ + ATP + L-Aspartate <=> ADP + 4-Phospho-L-aspartate  (cytosol)
   Genes: smc02438
   Note: PROTEIN_ASSOCIATION:lysC;KEGG_RID:R00480;PROTEIN_CLASS:2.7.2.4

23. L-Aspartate-4-semialdehyde:NADP+ oxidoreductase (phosphorylating) (rxn01643_c0), EC 1.2.1.11
   NADPH + 4-Phospho-L-aspartate => NADP + Phosphate + L-Aspartate4-semialdehyde  (cytosol)
   Genes: smc04410
   Note: PROTEIN_ASSOCIATION:asd;KEGG_RID:R02291;PROTEIN_CLASS:1.2.1.11

24. L-O-Phosphoserine phosphohydrolase (rxn00420_c0), EC 3.1.3.3
   H2O + phosphoserine => H+ + Phosphate + L-Serine  (cytosol)
   Genes: smc01494
   Note: PROTEIN_ASSOCIATION:serB;KEGG_RID:R00582;PROTEIN_CLASS:3.1.3.3

25. D-Glycerate:NADP+ 2-oxidoreductase (rxn01011), EC 1.1.1.26, 1.1.1.29, 1.1.1.81
   NAD + Glycerate => H+ + NADH + Hydroxypyruvate  (cytosol)
   Genes: smc04389 or smb20678 or sma1406
   Note: PROTEIN_ASSOCIATION:(ttuD1 or ttuD2 or ttuD3);PROTEIN_CLASS:1.1.1.81 Closed in the default model.